Anaerotruncus_SEED_model (itsamit/BovineGut): Glutathione metabolism
Organism: an organism or community that the file does not name
6 reactions and 8 genes.
The model file names no subsystems; reactions are grouped by the subsystem or pathway that their identifiers have in BiGG, VMH, KEGG or MetaCyc, so a group may be only a fragment of its pathway.

- H2O + Cys-Gly ⇌ Glycine + L-Cysteine in the cytosol_0. L cysteinylglycine dipeptidase (EC 3.4.11.1, 3.4.11.2, 3.4.11.23), encoded by fig|6666666.1104744.peg.65 or fig|6666666.1104744.peg.469.
- Glycine + ATP + gamma-Glutamylcysteine → Phosphate + ADP + H+ + GSH in the cytosol_0. gamma-L-Glutamyl-L-cysteine:glycine ligase (ADP-forming) (EC 6.3.2.3), encoded by unknown gene.
- H2O2 + 2 GSH → 2 H2O + Oxidized glutathione in the cytosol_0. Glutathione:hydrogen-peroxide oxidoreductase (EC 1.11.1.9), encoded by fig|6666666.1104744.peg.656 or fig|6666666.1104744.peg.3428 or fig|6666666.1104744.peg.3428 or fig|6666666.1104744.peg.656.
- 2 GSH + H2S2O3 ⇌ H+ + Sulfite + Oxidized glutathione + H2S in the cytosol_0. Thiosulfate:thiol sulfurtransferase (EC 2.8.1.3), encoded by fig|6666666.1104744.peg.1859 or fig|6666666.1104744.peg.1120.
- ATP + L-Glutamate + L-Cysteine → ADP + Phosphate + H+ + gamma-Glutamylcysteine in the cytosol_0. L-Glutamate:L-cysteine gamma-ligase (ADP-forming) (EC 6.3.2.2), encoded by fig|6666666.1104744.peg.2618.
- 2 H2O + ATP + 5-Oxoproline → ADP + Phosphate + L-Glutamate + H+ in the cytosol_0. 5 oxo L proline amidohydrolase ATP hydrolysing (EC 3.5.2.9), encoded by fig|6666666.1104744.peg.1349.